Cardiolipin Biosynthesis CL(i-12:0/i-20:0/a-21:0/a-13:0) (SMP0053719, PW054627)

Organism: Homo sapiens
Category: Disease

Summary
Cardiolipin (CL) is an important component of the inner mitochondrial membrane where it constitutes about 20% of the total lipid composition. It is essential for the optimal function of numerous enzymes that are involved in mitochondrial energy metabolism. (Wikipedia) Cardiolipin biosynthesis occurs mainly in the mitochondria, but there also exists an alternative synthesis route for CDP-diacylglycerol that takes place in the endoplasmic reticulum. This second route may supplement this pathway. All membrane-localized enzymes are coloured dark green in the image. First, dihydroxyacetone phosphate (or glycerone phosphate) from glycolysis is used by the cytosolic enzyme glycerol-3-phosphate dehydrogenase [NAD(+)] to synthesize sn-glycerol 3-phosphate. Second, the mitochondrial outer membrane enzyme glycerol-3-phosphate acyltransferase esterifies an acyl-group to the sn-1 position of sn-glycerol 3-phosphate to form 1-acyl-sn-glycerol 3-phosphate (lysophosphatidic acid or LPA). Third, the enzyme 1-acyl-sn-glycerol-3-phosphate acyltransferase converts LPA into phosphatidic acid (PA or 1,2-diacyl-sn-glycerol 3-phosphate) by esterifying an acyl-group to the sn-2 position of the glycerol backbone. PA is then transferred to the inner mitochondrial membrane to continue cardiolipin synthesis. Fourth, magnesium-dependent phosphatidate cytidylyltransferase catalyzes the conversion of PA into CDP-diacylglycerol. Fifth, CDP-diacylglycerol--glycerol-3-phosphate 3-phosphatidyltransferase synthesizes phosphatidylglycerophosphate (PGP). Sixth, phosphatidylglycerophosphatase and protein-tyrosine phosphatase dephosphorylates PGP to form phosphatidylglycerol (PG). Last, cardiolipin synthase catalyzes the synthesis of cardiolipin by transferring a phosphatidyl group from a second CDP-diacylglycerol to PG. It requires a divalent metal cation cofactor. Newly synthesized cardiolipins undergo remodeling, a process carried out by the enzyme tafazzin. A mutated tafazzin gene disrupts this post-synthetic remodeling and causes Barth syndrome (BTHS), an X-linked human disease (PMID: 16973164). BTHS patients seem to lack acyl specificity and consequently, many potential cardiolipin species can exist (PMID: 16226238).

Steps
1. NADH + Dihydroxyacetone phosphate + Hydrogen Ion => NAD + Glycerol 3-phosphate; catalysed by Glycerol-3-phosphate dehydrogenase [NAD(+)], cytoplasmic (GPD1)
2. Isododecanoyl-CoA + Glycerol 3-phosphate => Coenzyme A + LPA(i-12:0/0:0); catalysed by Glycerol-3-phosphate acyltransferase 1, mitochondrial (GPAM)
3. LPA(i-12:0/0:0) + Isoeicosanoyl-CoA => Coenzyme A + PA(i-12:0/i-20:0); catalysed by 1-acyl-sn-glycerol-3-phosphate acyltransferase epsilon (AGPAT5)
4. Cytidine triphosphate + PA(i-12:0/i-20:0) => CDP-DG(i-12:0/i-20:0) + Pyrophosphate; catalysed by Phosphatidate cytidylyltransferase 2 (CDS2); EC 2.7.7.41
5. CDP-DG(i-12:0/i-20:0) + Glycerol 3-phosphate => Cytidine monophosphate + PGP(i-12:0/i-20:0); catalysed by CDP-diacylglycerol--glycerol-3-phosphate 3-phosphatidyltransferase, mitochondrial (PGS1); EC 2.7.8.5
6. Water + PGP(i-12:0/i-20:0) => Phosphate + PG(i-12:0/i-20:0); catalysed by Phosphatidylglycerophosphatase and protein-tyrosine phosphatase 1 (PTPMT1)
7. CDP-DG(a-21:0/a-13:0) + PG(i-12:0/i-20:0) => CL(i-12:0/i-20:0/a-21:0/a-13:0) + Cytidine monophosphate; catalysed by Cardiolipin synthase (CRLS1)

Linked pathways
Glycolysis via Dihydroxyacetone phosphate

Proteins
Phosphatidate cytidylyltransferase 2 (CDS2, O95674); Cardiolipin synthase (CRLS1, Q9UJA2); CDP-diacylglycerol--glycerol-3-phosphate 3-phosphatidyltransferase, mitochondrial (PGS1, Q32NB8); Glycerol-3-phosphate acyltransferase 1, mitochondrial (GPAM, Q9HCL2); Glycerol-3-phosphate dehydrogenase [NAD(+)], cytoplasmic (GPD1, P21695); Phosphatidylglycerophosphatase and protein-tyrosine phosphatase 1 (PTPMT1, Q8WUK0); 1-acyl-sn-glycerol-3-phosphate acyltransferase epsilon (AGPAT5, Q9NUQ2)

Metabolites
CDP-DG(a-21:0/a-13:0); CDP-DG(i-12:0/i-20:0); CL(i-12:0/i-20:0/a-21:0/a-13:0); Coenzyme A; Cytidine monophosphate; Cytidine triphosphate; Dihydroxyacetone phosphate; Glycerol 3-phosphate; Hydrogen Ion; Isododecanoyl-CoA; Isoeicosanoyl-CoA; LPA(i-12:0/0:0); NAD; NADH; PA(i-12:0/i-20:0); PG(i-12:0/i-20:0); PGP(i-12:0/i-20:0); Phosphate; Pyrophosphate; Water

References
PMID 16678169, PMID 21173190, PMID 22409430, PMID 18238778, PMID 16460752, PMID 24549054, PMID 7772607, PMID 14702039, PMID 17974005